A KEGG organism pathway
Organism: Candidatus Nesciobacter abundans (Prokaryotes > Bacteria > Alphaproteobacteria > Nesciobacter)
Projected from a reference pathway through KEGG orthologs, so not all of it need apply to this organism.
Only part of this genome's gene assignments is listed here.

Reaction sequence 1:
1) Octanoyl-[acp] => [Lipoyl-carrier protein E2]-N6-octanoyl-L-lysine. Octanoyl-[acp] + Lipoyl-carrier protein E2 <=> [Lipoyl-carrier protein E2]-N6-octanoyl-L-lysine + Acyl-carrier protein (R12427, EC 2.3.1.181). Catalysed by lipoyl(octanoyl) transferase: lipB (FZC36_01205).
2) [Lipoyl-carrier protein E2]-N6-octanoyl-L-lysine => Enzyme N6-(dihydrolipoyl)lysine. [Lipoyl-carrier protein E2]-N6-octanoyl-L-lysine + [Fe-S] cluster scaffold protein carrying a [4Fe-4S]2+ cluster + 2 S-Adenosyl-L-methionine + 2 Reduced [2Fe-2S] ferredoxin + 8 H+ <=> Enzyme N6-(dihydrolipoyl)lysine + [Fe-S] cluster scaffold protein + 2 Hydrogen sulfide + 4 Fe2+ + 2 L-Methionine + 2 5'-Deoxyadenosine + 2 Oxidized [2Fe-2S] ferredoxin (R12423, EC 2.8.1.8). Catalysed by lipoyl synthase: lipA (FZC36_00560).
3) From the substrate of step 1: Octanoyl-[acp] => [Glycine cleavage system H]-N6-octanoyl-L-lysine. Octanoyl-[acp] + Glycine cleavage system H <=> [Glycine cleavage system H]-N6-octanoyl-L-lysine + Acyl-carrier protein (R12428, EC 2.3.1.181). Catalysed by lipoyl(octanoyl) transferase: lipB.
4) [Glycine cleavage system H]-N6-octanoyl-L-lysine => Dihydrolipoylprotein. [Glycine cleavage system H]-N6-octanoyl-L-lysine + [Fe-S] cluster scaffold protein carrying a [4Fe-4S]2+ cluster + 2 S-Adenosyl-L-methionine + 2 Reduced [2Fe-2S] ferredoxin + 8 H+ <=> Dihydrolipoylprotein + [Fe-S] cluster scaffold protein + 2 Hydrogen sulfide + 4 Fe2+ + 2 L-Methionine + 2 5'-Deoxyadenosine + 2 Oxidized [2Fe-2S] ferredoxin (R12424, EC 2.8.1.8). Catalysed by lipoyl synthase: lipA.

Further reactions:
Malonyl-[acp] methyl ester => 3-Ketoglutaryl-[acp] methyl ester. Malonyl-[acp] methyl ester + Malonyl-[acyl-carrier protein] <=> 3-Ketoglutaryl-[acp] methyl ester + CO2 + Acyl-carrier protein (R10115, EC 2.3.1.179). Catalysed by 3-oxoacyl-[acyl-carrier-protein] synthase II: fabF (FZC36_00220).
3-Hydroxyglutaryl-[acp] methyl ester => Enoylglutaryl-[acp] methyl ester. 3-Hydroxyglutaryl-[acp] methyl ester <=> Enoylglutaryl-[acp] methyl ester + H2O (R10117, EC 4.2.1.59). Catalysed by 3-hydroxyacyl-[acyl-carrier-protein] dehydratase: fabZ (FZC36_00170).
Glutaryl-[acp] methyl ester => 3-Ketopimeloyl-[acp] methyl ester. Glutaryl-[acp] methyl ester + Malonyl-[acyl-carrier protein] <=> 3-Ketopimeloyl-[acp] methyl ester + CO2 + Acyl-carrier protein (R10119, EC 2.3.1.179). Catalysed by 3-oxoacyl-[acyl-carrier-protein] synthase II: fabF.
3-Hydroxypimeloyl-[acp] methyl ester => Enoylpimeloyl-[acp] methyl ester. 3-Hydroxypimeloyl-[acp] methyl ester <=> Enoylpimeloyl-[acp] methyl ester + H2O (R10121, EC 4.2.1.59). Catalysed by 3-hydroxyacyl-[acyl-carrier-protein] dehydratase: fabZ.
2-Oxo-3-hydroxy-4-phosphobutanoate <=> O-Phospho-4-hydroxy-L-threonine. O-Phospho-4-hydroxy-L-threonine + 2-Oxoglutarate <=> 2-Oxo-3-hydroxy-4-phosphobutanoate + L-Glutamate (R05085, EC 2.6.1.52). Catalysed by phosphoserine aminotransferase: FZC36_01235.
Enzyme N6-(dihydrolipoyl)lysine <=> Enzyme N6-(lipoyl)lysine. Enzyme N6-(dihydrolipoyl)lysine + NAD+ <=> Enzyme N6-(lipoyl)lysine + NADH + H+ (R07618, EC 1.8.1.4). Catalysed by dihydrolipoyl dehydrogenase: lpdA (FZC36_01985).

This pathway is Biosynthesis of cofactors - Candidatus Nesciobacter abundans.
KEGG pathway nabu01240
Class: Pathway map

Modules complete in this genome:
Lipoic acid biosynthesis, plants and bacteria, octanoyl-ACP => dihydrolipoyl-E2/H (M00881)
